Organism: Homo sapiens

Associated metabolites
TG(20:1(11Z)/18:2(9Z,12Z)/20:3(5Z,8Z,11Z)) (PMID 2833496, 22578199); TG(20:1(11Z)/18:2(9Z,12Z)/22:1(13Z)) (PMID 2833496, 22578199); TG(20:1(11Z)/18:2(9Z,12Z)/24:1(15Z)) (PMID 2833496, 22578199); TG(20:1(11Z)/18:2(9Z,12Z)/18:2(9Z,12Z)) (PMID 2833496, 22578199); TG(20:1(11Z)/18:2(9Z,12Z)/18:3(6Z,9Z,12Z)) (PMID 2833496, 22578199); TG(20:1(11Z)/18:2(9Z,12Z)/20:2n6) (PMID 2833496, 22578199); TG(20:1(11Z)/18:2(9Z,12Z)/20:3n6) (PMID 2833496, 22578199); TG(20:1(11Z)/18:2(9Z,12Z)/20:4(5Z,8Z,11Z,14Z)) (PMID 2833496, 22578199); TG(20:1(11Z)/18:2(9Z,12Z)/22:2(13Z,16Z)) (PMID 2833496, 22578199); TG(20:1(11Z)/18:2(9Z,12Z)/22:4(7Z,10Z,13Z,16Z)) (PMID 2833496, 22578199); TG(20:1(11Z)/18:2(9Z,12Z)/22:5(4Z,7Z,10Z,13Z,16Z)) (PMID 2833496, 22578199); TG(20:1(11Z)/18:2(9Z,12Z)/18:3(9Z,12Z,15Z)) (PMID 2833496, 22578199); TG(20:1(11Z)/18:2(9Z,12Z)/18:4(6Z,9Z,12Z,15Z)) (PMID 2833496, 22578199); TG(20:1(11Z)/18:2(9Z,12Z)/20:4(8Z,11Z,14Z,17Z)) (PMID 2833496, 22578199); TG(20:1(11Z)/18:2(9Z,12Z)/20:5(5Z,8Z,11Z,14Z,17Z)) (PMID 2833496, 22578199); TG(20:1(11Z)/18:2(9Z,12Z)/22:5(7Z,10Z,13Z,16Z,19Z)) (PMID 2833496, 22578199); TG(20:1(11Z)/18:2(9Z,12Z)/22:6(4Z,7Z,10Z,13Z,16Z,19Z)) (PMID 2833496, 22578199); TG(20:1(11Z)/18:2(9Z,12Z)/O-18:0) (PMID 2833496, 22578199); TG(20:1(11Z)/18:3(6Z,9Z,12Z)/20:1(11Z)) (PMID 2833496, 22578199); TG(20:1(11Z)/18:3(6Z,9Z,12Z)/20:3(5Z,8Z,11Z)) (PMID 2833496, 22578199); TG(20:1(11Z)/18:3(6Z,9Z,12Z)/22:1(13Z)) (PMID 2833496, 22578199); TG(20:1(11Z)/18:3(6Z,9Z,12Z)/24:1(15Z)) (PMID 2833496, 22578199); TG(20:1(11Z)/18:3(6Z,9Z,12Z)/18:2(9Z,12Z)) (PMID 2833496, 22578199); TG(20:1(11Z)/18:3(6Z,9Z,12Z)/18:3(6Z,9Z,12Z)) (PMID 2833496, 22578199); TG(20:1(11Z)/18:3(6Z,9Z,12Z)/20:2n6) (PMID 2833496, 22578199); TG(20:1(11Z)/18:3(6Z,9Z,12Z)/20:3n6) (PMID 2833496, 22578199); TG(20:1(11Z)/18:3(6Z,9Z,12Z)/20:4(5Z,8Z,11Z,14Z)) (PMID 2833496, 22578199); TG(20:1(11Z)/18:3(6Z,9Z,12Z)/22:2(13Z,16Z)) (PMID 2833496, 22578199); TG(20:1(11Z)/18:3(6Z,9Z,12Z)/22:4(7Z,10Z,13Z,16Z)) (PMID 2833496, 22578199); TG(20:1(11Z)/18:3(6Z,9Z,12Z)/22:5(4Z,7Z,10Z,13Z,16Z)) (PMID 2833496, 22578199); TG(20:1(11Z)/18:3(6Z,9Z,12Z)/18:3(9Z,12Z,15Z)) (PMID 2833496, 22578199); TG(20:1(11Z)/18:3(6Z,9Z,12Z)/18:4(6Z,9Z,12Z,15Z)) (PMID 2833496, 22578199); TG(20:1(11Z)/18:3(6Z,9Z,12Z)/20:4(8Z,11Z,14Z,17Z)) (PMID 2833496, 22578199); TG(20:1(11Z)/18:3(6Z,9Z,12Z)/20:5(5Z,8Z,11Z,14Z,17Z)) (PMID 2833496, 22578199); TG(20:1(11Z)/18:3(6Z,9Z,12Z)/22:5(7Z,10Z,13Z,16Z,19Z)) (PMID 2833496, 22578199); TG(20:1(11Z)/18:3(6Z,9Z,12Z)/22:6(4Z,7Z,10Z,13Z,16Z,19Z)) (PMID 2833496, 22578199); TG(20:1(11Z)/18:3(6Z,9Z,12Z)/O-18:0) (PMID 2833496, 22578199); TG(20:1(11Z)/20:2n6/20:1(11Z)) (PMID 2833496, 22578199); TG(20:1(11Z)/20:2n6/20:3(5Z,8Z,11Z)) (PMID 2833496, 22578199); TG(20:1(11Z)/20:2n6/22:1(13Z)) (PMID 2833496, 22578199); TG(20:1(11Z)/20:2n6/24:1(15Z)) (PMID 2833496, 22578199); TG(20:1(11Z)/20:2n6/18:2(9Z,12Z)) (PMID 2833496, 22578199); TG(20:1(11Z)/20:2n6/18:3(6Z,9Z,12Z)) (PMID 2833496, 22578199); TG(20:1(11Z)/20:2n6/20:2n6) (PMID 2833496, 22578199); TG(20:1(11Z)/20:2n6/20:3n6) (PMID 2833496, 22578199); TG(20:1(11Z)/20:2n6/20:4(5Z,8Z,11Z,14Z)) (PMID 2833496, 22578199); TG(20:1(11Z)/20:2n6/22:2(13Z,16Z)) (PMID 2833496, 22578199); TG(20:1(11Z)/20:2n6/22:4(7Z,10Z,13Z,16Z)) (PMID 2833496, 22578199); TG(20:1(11Z)/20:2n6/22:5(4Z,7Z,10Z,13Z,16Z)) (PMID 2833496, 22578199); TG(20:1(11Z)/20:2n6/18:3(9Z,12Z,15Z)) (PMID 2833496, 22578199); TG(20:1(11Z)/20:2n6/18:4(6Z,9Z,12Z,15Z)) (PMID 2833496, 22578199); TG(20:1(11Z)/20:2n6/20:4(8Z,11Z,14Z,17Z)) (PMID 2833496, 22578199); TG(20:1(11Z)/20:2n6/20:5(5Z,8Z,11Z,14Z,17Z)) (PMID 2833496, 22578199); TG(20:1(11Z)/20:2n6/22:5(7Z,10Z,13Z,16Z,19Z)) (PMID 2833496, 22578199); TG(20:1(11Z)/20:2n6/22:6(4Z,7Z,10Z,13Z,16Z,19Z)) (PMID 2833496, 22578199); TG(20:1(11Z)/20:2n6/O-18:0) (PMID 2833496, 22578199); TG(20:1(11Z)/20:3n6/20:1(11Z)) (PMID 2833496, 22578199); TG(20:1(11Z)/20:3n6/20:3(5Z,8Z,11Z)) (PMID 2833496, 22578199); TG(20:1(11Z)/20:3n6/22:1(13Z)) (PMID 2833496, 22578199); TG(20:1(11Z)/20:3n6/24:1(15Z)) (PMID 2833496, 22578199); TG(20:1(11Z)/20:3n6/18:2(9Z,12Z)) (PMID 2833496, 22578199); TG(20:1(11Z)/20:3n6/18:3(6Z,9Z,12Z)) (PMID 2833496, 22578199); TG(20:1(11Z)/20:3n6/20:2n6) (PMID 2833496, 22578199); TG(20:1(11Z)/20:3n6/20:3n6) (PMID 2833496, 22578199); TG(20:1(11Z)/20:3n6/20:4(5Z,8Z,11Z,14Z)) (PMID 2833496, 22578199); TG(20:1(11Z)/20:3n6/22:2(13Z,16Z)) (PMID 2833496, 22578199); TG(20:1(11Z)/20:3n6/22:4(7Z,10Z,13Z,16Z)) (PMID 2833496, 22578199); TG(20:1(11Z)/20:3n6/22:5(4Z,7Z,10Z,13Z,16Z)) (PMID 2833496, 22578199); TG(20:1(11Z)/20:3n6/18:3(9Z,12Z,15Z)) (PMID 2833496, 22578199); TG(20:1(11Z)/20:3n6/18:4(6Z,9Z,12Z,15Z)) (PMID 2833496, 22578199); TG(20:1(11Z)/20:3n6/20:4(8Z,11Z,14Z,17Z)) (PMID 2833496, 22578199); TG(20:1(11Z)/20:3n6/20:5(5Z,8Z,11Z,14Z,17Z)) (PMID 2833496, 22578199); TG(20:1(11Z)/20:3n6/22:5(7Z,10Z,13Z,16Z,19Z)) (PMID 2833496, 22578199); TG(20:1(11Z)/20:3n6/22:6(4Z,7Z,10Z,13Z,16Z,19Z)) (PMID 2833496, 22578199); TG(20:1(11Z)/20:3n6/O-18:0) (PMID 2833496, 22578199); TG(20:1(11Z)/20:4(5Z,8Z,11Z,14Z)/20:1(11Z)) (PMID 2833496, 22578199); TG(20:1(11Z)/20:4(5Z,8Z,11Z,14Z)/20:3(5Z,8Z,11Z)) (PMID 2833496, 22578199); TG(20:1(11Z)/20:4(5Z,8Z,11Z,14Z)/22:1(13Z)) (PMID 2833496, 22578199); TG(20:1(11Z)/20:4(5Z,8Z,11Z,14Z)/24:1(15Z)) (PMID 2833496, 22578199); TG(20:1(11Z)/20:4(5Z,8Z,11Z,14Z)/18:2(9Z,12Z)) (PMID 2833496, 22578199); TG(20:1(11Z)/20:4(5Z,8Z,11Z,14Z)/18:3(6Z,9Z,12Z)) (PMID 2833496, 22578199); TG(20:1(11Z)/20:4(5Z,8Z,11Z,14Z)/20:2n6) (PMID 2833496, 22578199); TG(20:1(11Z)/20:4(5Z,8Z,11Z,14Z)/20:3n6) (PMID 2833496, 22578199); TG(20:1(11Z)/20:4(5Z,8Z,11Z,14Z)/22:2(13Z,16Z)) (PMID 2833496, 22578199); TG(20:1(11Z)/20:4(5Z,8Z,11Z,14Z)/22:4(7Z,10Z,13Z,16Z)) (PMID 2833496, 22578199); TG(20:1(11Z)/20:4(5Z,8Z,11Z,14Z)/22:5(4Z,7Z,10Z,13Z,16Z)) (PMID 2833496, 22578199); TG(20:1(11Z)/20:4(5Z,8Z,11Z,14Z)/18:3(9Z,12Z,15Z)) (PMID 2833496, 22578199); TG(20:1(11Z)/20:4(5Z,8Z,11Z,14Z)/18:4(6Z,9Z,12Z,15Z)) (PMID 2833496, 22578199); TG(20:1(11Z)/20:4(5Z,8Z,11Z,14Z)/20:4(8Z,11Z,14Z,17Z)) (PMID 2833496, 22578199); TG(20:1(11Z)/20:4(5Z,8Z,11Z,14Z)/20:5(5Z,8Z,11Z,14Z,17Z)) (PMID 2833496, 22578199); TG(20:1(11Z)/20:4(5Z,8Z,11Z,14Z)/22:5(7Z,10Z,13Z,16Z,19Z)) (PMID 2833496, 22578199); TG(20:1(11Z)/20:4(5Z,8Z,11Z,14Z)/22:6(4Z,7Z,10Z,13Z,16Z,19Z)) (PMID 2833496, 22578199); TG(20:1(11Z)/20:4(5Z,8Z,11Z,14Z)/O-18:0) (PMID 2833496, 22578199); TG(20:1(11Z)/22:2(13Z,16Z)/20:1(11Z)) (PMID 2833496, 22578199); TG(20:1(11Z)/22:2(13Z,16Z)/20:3(5Z,8Z,11Z)) (PMID 2833496, 22578199); TG(20:1(11Z)/22:2(13Z,16Z)/22:1(13Z)) (PMID 2833496, 22578199); TG(20:1(11Z)/22:2(13Z,16Z)/24:1(15Z)) (PMID 2833496, 22578199); TG(20:1(11Z)/22:2(13Z,16Z)/18:2(9Z,12Z)) (PMID 2833496, 22578199); TG(20:1(11Z)/22:2(13Z,16Z)/18:3(6Z,9Z,12Z)) (PMID 2833496, 22578199); TG(20:1(11Z)/22:2(13Z,16Z)/20:2n6) (PMID 2833496, 22578199); TG(20:1(11Z)/22:2(13Z,16Z)/20:3n6) (PMID 2833496, 22578199); TG(20:1(11Z)/22:2(13Z,16Z)/20:4(5Z,8Z,11Z,14Z)) (PMID 2833496, 22578199); TG(20:1(11Z)/22:2(13Z,16Z)/22:2(13Z,16Z)) (PMID 2833496, 22578199); TG(20:1(11Z)/22:2(13Z,16Z)/22:4(7Z,10Z,13Z,16Z)) (PMID 2833496, 22578199); TG(20:1(11Z)/22:2(13Z,16Z)/22:5(4Z,7Z,10Z,13Z,16Z)) (PMID 2833496, 22578199); TG(20:1(11Z)/22:2(13Z,16Z)/18:3(9Z,12Z,15Z)) (PMID 2833496, 22578199); TG(20:1(11Z)/22:2(13Z,16Z)/18:4(6Z,9Z,12Z,15Z)) (PMID 2833496, 22578199); TG(20:1(11Z)/22:2(13Z,16Z)/20:4(8Z,11Z,14Z,17Z)) (PMID 2833496, 22578199); TG(20:1(11Z)/22:2(13Z,16Z)/20:5(5Z,8Z,11Z,14Z,17Z)) (PMID 2833496, 22578199); TG(20:1(11Z)/22:2(13Z,16Z)/22:5(7Z,10Z,13Z,16Z,19Z)) (PMID 2833496, 22578199); TG(20:1(11Z)/22:2(13Z,16Z)/22:6(4Z,7Z,10Z,13Z,16Z,19Z)) (PMID 2833496, 22578199); TG(20:1(11Z)/22:2(13Z,16Z)/O-18:0) (PMID 2833496, 22578199); TG(20:1(11Z)/22:4(7Z,10Z,13Z,16Z)/20:1(11Z)) (PMID 2833496, 22578199); TG(20:1(11Z)/22:4(7Z,10Z,13Z,16Z)/20:3(5Z,8Z,11Z)) (PMID 2833496, 22578199); TG(20:1(11Z)/22:4(7Z,10Z,13Z,16Z)/22:1(13Z)) (PMID 2833496, 22578199); TG(20:1(11Z)/22:4(7Z,10Z,13Z,16Z)/24:1(15Z)) (PMID 2833496, 22578199); TG(20:1(11Z)/22:4(7Z,10Z,13Z,16Z)/18:2(9Z,12Z)) (PMID 2833496, 22578199); TG(20:1(11Z)/22:4(7Z,10Z,13Z,16Z)/18:3(6Z,9Z,12Z)) (PMID 2833496, 22578199); TG(20:1(11Z)/22:4(7Z,10Z,13Z,16Z)/20:2n6) (PMID 2833496, 22578199); TG(20:1(11Z)/22:4(7Z,10Z,13Z,16Z)/20:3n6) (PMID 2833496, 22578199); TG(20:1(11Z)/22:4(7Z,10Z,13Z,16Z)/20:4(5Z,8Z,11Z,14Z)) (PMID 2833496, 22578199); TG(20:1(11Z)/22:4(7Z,10Z,13Z,16Z)/22:2(13Z,16Z)) (PMID 2833496, 22578199); TG(20:1(11Z)/22:4(7Z,10Z,13Z,16Z)/22:4(7Z,10Z,13Z,16Z)) (PMID 2833496, 22578199); TG(20:1(11Z)/22:4(7Z,10Z,13Z,16Z)/22:5(4Z,7Z,10Z,13Z,16Z)) (PMID 2833496, 22578199); TG(20:1(11Z)/22:4(7Z,10Z,13Z,16Z)/18:3(9Z,12Z,15Z)) (PMID 2833496, 22578199); TG(20:1(11Z)/22:4(7Z,10Z,13Z,16Z)/18:4(6Z,9Z,12Z,15Z)) (PMID 2833496, 22578199); TG(20:1(11Z)/22:4(7Z,10Z,13Z,16Z)/20:4(8Z,11Z,14Z,17Z)) (PMID 2833496, 22578199); TG(20:1(11Z)/22:4(7Z,10Z,13Z,16Z)/20:5(5Z,8Z,11Z,14Z,17Z)) (PMID 2833496, 22578199); TG(20:1(11Z)/22:4(7Z,10Z,13Z,16Z)/22:5(7Z,10Z,13Z,16Z,19Z)) (PMID 2833496, 22578199); TG(20:1(11Z)/22:4(7Z,10Z,13Z,16Z)/22:6(4Z,7Z,10Z,13Z,16Z,19Z)) (PMID 2833496, 22578199); TG(20:1(11Z)/22:4(7Z,10Z,13Z,16Z)/O-18:0) (PMID 2833496, 22578199); TG(20:1(11Z)/22:5(4Z,7Z,10Z,13Z,16Z)/20:1(11Z)) (PMID 2833496, 22578199); TG(20:1(11Z)/22:5(4Z,7Z,10Z,13Z,16Z)/20:3(5Z,8Z,11Z)) (PMID 2833496, 22578199); TG(20:1(11Z)/22:5(4Z,7Z,10Z,13Z,16Z)/22:1(13Z)) (PMID 2833496, 22578199); TG(20:1(11Z)/22:5(4Z,7Z,10Z,13Z,16Z)/24:1(15Z)) (PMID 2833496, 22578199); TG(20:1(11Z)/22:5(4Z,7Z,10Z,13Z,16Z)/18:2(9Z,12Z)) (PMID 2833496, 22578199); TG(20:1(11Z)/22:5(4Z,7Z,10Z,13Z,16Z)/18:3(6Z,9Z,12Z)) (PMID 2833496, 22578199); TG(20:1(11Z)/22:5(4Z,7Z,10Z,13Z,16Z)/20:2n6) (PMID 2833496, 22578199); TG(20:1(11Z)/22:5(4Z,7Z,10Z,13Z,16Z)/20:3n6) (PMID 2833496, 22578199); TG(20:1(11Z)/22:5(4Z,7Z,10Z,13Z,16Z)/20:4(5Z,8Z,11Z,14Z)) (PMID 2833496, 22578199); TG(20:1(11Z)/22:5(4Z,7Z,10Z,13Z,16Z)/22:2(13Z,16Z)) (PMID 2833496, 22578199); TG(20:1(11Z)/22:5(4Z,7Z,10Z,13Z,16Z)/22:4(7Z,10Z,13Z,16Z)) (PMID 2833496, 22578199); TG(20:1(11Z)/22:5(4Z,7Z,10Z,13Z,16Z)/22:5(4Z,7Z,10Z,13Z,16Z)) (PMID 2833496, 22578199); TG(20:1(11Z)/22:5(4Z,7Z,10Z,13Z,16Z)/18:3(9Z,12Z,15Z)) (PMID 2833496, 22578199); TG(20:1(11Z)/22:5(4Z,7Z,10Z,13Z,16Z)/18:4(6Z,9Z,12Z,15Z)) (PMID 2833496, 22578199); TG(20:1(11Z)/22:5(4Z,7Z,10Z,13Z,16Z)/20:4(8Z,11Z,14Z,17Z)) (PMID 2833496, 22578199); TG(20:1(11Z)/22:5(4Z,7Z,10Z,13Z,16Z)/20:5(5Z,8Z,11Z,14Z,17Z)) (PMID 2833496, 22578199); TG(20:1(11Z)/22:5(4Z,7Z,10Z,13Z,16Z)/22:5(7Z,10Z,13Z,16Z,19Z)) (PMID 2833496, 22578199); TG(20:1(11Z)/22:5(4Z,7Z,10Z,13Z,16Z)/22:6(4Z,7Z,10Z,13Z,16Z,19Z)) (PMID 2833496, 22578199); TG(20:1(11Z)/22:5(4Z,7Z,10Z,13Z,16Z)/O-18:0) (PMID 2833496, 22578199); TG(20:1(11Z)/18:3(9Z,12Z,15Z)/20:1(11Z)) (PMID 2833496, 22578199); TG(20:1(11Z)/18:3(9Z,12Z,15Z)/20:3(5Z,8Z,11Z)) (PMID 2833496, 22578199); TG(20:1(11Z)/18:3(9Z,12Z,15Z)/22:1(13Z)) (PMID 2833496, 22578199); TG(20:1(11Z)/18:3(9Z,12Z,15Z)/24:1(15Z)) (PMID 2833496, 22578199); TG(20:1(11Z)/18:3(9Z,12Z,15Z)/18:2(9Z,12Z)) (PMID 2833496, 22578199); TG(20:1(11Z)/18:3(9Z,12Z,15Z)/18:3(6Z,9Z,12Z)) (PMID 2833496, 22578199); TG(20:1(11Z)/18:3(9Z,12Z,15Z)/20:2n6) (PMID 2833496, 22578199); TG(20:1(11Z)/18:3(9Z,12Z,15Z)/20:3n6) (PMID 2833496, 22578199); TG(20:1(11Z)/18:3(9Z,12Z,15Z)/20:4(5Z,8Z,11Z,14Z)) (PMID 2833496, 22578199); TG(20:1(11Z)/18:3(9Z,12Z,15Z)/22:2(13Z,16Z)) (PMID 2833496, 22578199); TG(20:1(11Z)/18:3(9Z,12Z,15Z)/22:4(7Z,10Z,13Z,16Z)) (PMID 2833496, 22578199); TG(20:1(11Z)/18:3(9Z,12Z,15Z)/22:5(4Z,7Z,10Z,13Z,16Z)) (PMID 2833496, 22578199); TG(20:1(11Z)/18:3(9Z,12Z,15Z)/18:3(9Z,12Z,15Z)) (PMID 2833496, 22578199); TG(20:1(11Z)/18:3(9Z,12Z,15Z)/18:4(6Z,9Z,12Z,15Z)) (PMID 2833496, 22578199); TG(20:1(11Z)/18:3(9Z,12Z,15Z)/20:4(8Z,11Z,14Z,17Z)) (PMID 2833496, 22578199); TG(20:1(11Z)/18:3(9Z,12Z,15Z)/20:5(5Z,8Z,11Z,14Z,17Z)) (PMID 2833496, 22578199); TG(20:1(11Z)/18:3(9Z,12Z,15Z)/22:5(7Z,10Z,13Z,16Z,19Z)) (PMID 2833496, 22578199); TG(20:1(11Z)/18:3(9Z,12Z,15Z)/22:6(4Z,7Z,10Z,13Z,16Z,19Z)) (PMID 2833496, 22578199); TG(20:1(11Z)/18:3(9Z,12Z,15Z)/O-18:0) (PMID 2833496, 22578199); TG(20:1(11Z)/18:4(6Z,9Z,12Z,15Z)/20:1(11Z)) (PMID 2833496, 22578199); TG(20:1(11Z)/18:4(6Z,9Z,12Z,15Z)/20:3(5Z,8Z,11Z)) (PMID 2833496, 22578199); TG(20:1(11Z)/18:4(6Z,9Z,12Z,15Z)/22:1(13Z)) (PMID 2833496, 22578199); TG(20:1(11Z)/18:4(6Z,9Z,12Z,15Z)/24:1(15Z)) (PMID 2833496, 22578199); TG(20:1(11Z)/18:4(6Z,9Z,12Z,15Z)/18:2(9Z,12Z)) (PMID 2833496, 22578199); TG(20:1(11Z)/18:4(6Z,9Z,12Z,15Z)/18:3(6Z,9Z,12Z)) (PMID 2833496, 22578199); TG(20:1(11Z)/18:4(6Z,9Z,12Z,15Z)/20:2n6) (PMID 2833496, 22578199); TG(20:1(11Z)/18:4(6Z,9Z,12Z,15Z)/20:3n6) (PMID 2833496, 22578199); TG(20:1(11Z)/18:4(6Z,9Z,12Z,15Z)/20:4(5Z,8Z,11Z,14Z)) (PMID 2833496, 22578199); TG(20:1(11Z)/18:4(6Z,9Z,12Z,15Z)/22:2(13Z,16Z)) (PMID 2833496, 22578199); TG(20:1(11Z)/18:4(6Z,9Z,12Z,15Z)/22:4(7Z,10Z,13Z,16Z)) (PMID 2833496, 22578199); TG(20:1(11Z)/18:4(6Z,9Z,12Z,15Z)/22:5(4Z,7Z,10Z,13Z,16Z)) (PMID 2833496, 22578199); TG(20:1(11Z)/18:4(6Z,9Z,12Z,15Z)/18:3(9Z,12Z,15Z)) (PMID 2833496, 22578199); TG(20:1(11Z)/18:4(6Z,9Z,12Z,15Z)/18:4(6Z,9Z,12Z,15Z)) (PMID 2833496, 22578199); TG(20:1(11Z)/18:4(6Z,9Z,12Z,15Z)/20:4(8Z,11Z,14Z,17Z)) (PMID 2833496, 22578199); TG(20:1(11Z)/18:4(6Z,9Z,12Z,15Z)/20:5(5Z,8Z,11Z,14Z,17Z)) (PMID 2833496, 22578199); TG(20:1(11Z)/18:4(6Z,9Z,12Z,15Z)/22:5(7Z,10Z,13Z,16Z,19Z)) (PMID 2833496, 22578199); TG(20:1(11Z)/18:4(6Z,9Z,12Z,15Z)/22:6(4Z,7Z,10Z,13Z,16Z,19Z)) (PMID 2833496, 22578199); TG(20:1(11Z)/18:4(6Z,9Z,12Z,15Z)/O-18:0) (PMID 2833496, 22578199); TG(20:1(11Z)/20:4(8Z,11Z,14Z,17Z)/20:1(11Z)) (PMID 2833496, 22578199); TG(20:1(11Z)/20:4(8Z,11Z,14Z,17Z)/20:3(5Z,8Z,11Z)) (PMID 2833496, 22578199); TG(20:1(11Z)/20:4(8Z,11Z,14Z,17Z)/22:1(13Z)) (PMID 2833496, 22578199); TG(20:1(11Z)/20:4(8Z,11Z,14Z,17Z)/24:1(15Z)) (PMID 2833496, 22578199); TG(20:1(11Z)/20:4(8Z,11Z,14Z,17Z)/18:2(9Z,12Z)) (PMID 2833496, 22578199); TG(20:1(11Z)/20:4(8Z,11Z,14Z,17Z)/18:3(6Z,9Z,12Z)) (PMID 2833496, 22578199); TG(20:1(11Z)/20:4(8Z,11Z,14Z,17Z)/20:2n6) (PMID 2833496, 22578199); TG(20:1(11Z)/20:4(8Z,11Z,14Z,17Z)/20:3n6) (PMID 2833496, 22578199); TG(20:1(11Z)/20:4(8Z,11Z,14Z,17Z)/20:4(5Z,8Z,11Z,14Z)) (PMID 2833496, 22578199); TG(20:1(11Z)/20:4(8Z,11Z,14Z,17Z)/22:2(13Z,16Z)) (PMID 2833496, 22578199); TG(20:1(11Z)/20:4(8Z,11Z,14Z,17Z)/22:4(7Z,10Z,13Z,16Z)) (PMID 2833496, 22578199); TG(20:1(11Z)/20:4(8Z,11Z,14Z,17Z)/22:5(4Z,7Z,10Z,13Z,16Z)) (PMID 2833496, 22578199); TG(20:1(11Z)/20:4(8Z,11Z,14Z,17Z)/18:3(9Z,12Z,15Z)) (PMID 2833496, 22578199); TG(20:1(11Z)/20:4(8Z,11Z,14Z,17Z)/18:4(6Z,9Z,12Z,15Z)) (PMID 2833496, 22578199); TG(20:1(11Z)/20:4(8Z,11Z,14Z,17Z)/20:4(8Z,11Z,14Z,17Z)) (PMID 2833496, 22578199); TG(20:1(11Z)/20:4(8Z,11Z,14Z,17Z)/20:5(5Z,8Z,11Z,14Z,17Z)) (PMID 2833496, 22578199); TG(20:1(11Z)/20:4(8Z,11Z,14Z,17Z)/22:5(7Z,10Z,13Z,16Z,19Z)) (PMID 2833496, 22578199); TG(20:1(11Z)/20:4(8Z,11Z,14Z,17Z)/22:6(4Z,7Z,10Z,13Z,16Z,19Z)) (PMID 2833496, 22578199); TG(20:1(11Z)/20:4(8Z,11Z,14Z,17Z)/O-18:0) (PMID 2833496, 22578199); TG(20:1(11Z)/20:5(5Z,8Z,11Z,14Z,17Z)/20:1(11Z)) (PMID 2833496, 22578199); TG(20:1(11Z)/20:5(5Z,8Z,11Z,14Z,17Z)/20:3(5Z,8Z,11Z)) (PMID 2833496, 22578199); TG(20:1(11Z)/20:5(5Z,8Z,11Z,14Z,17Z)/22:1(13Z)) (PMID 2833496, 22578199); TG(20:1(11Z)/20:5(5Z,8Z,11Z,14Z,17Z)/24:1(15Z)) (PMID 2833496, 22578199); TG(20:1(11Z)/20:5(5Z,8Z,11Z,14Z,17Z)/18:2(9Z,12Z)) (PMID 2833496, 22578199); TG(20:1(11Z)/20:5(5Z,8Z,11Z,14Z,17Z)/18:3(6Z,9Z,12Z)) (PMID 2833496, 22578199); TG(20:1(11Z)/20:5(5Z,8Z,11Z,14Z,17Z)/20:2n6) (PMID 2833496, 22578199); TG(20:1(11Z)/20:5(5Z,8Z,11Z,14Z,17Z)/20:3n6) (PMID 2833496, 22578199); TG(20:1(11Z)/20:5(5Z,8Z,11Z,14Z,17Z)/20:4(5Z,8Z,11Z,14Z)) (PMID 2833496, 22578199); TG(20:1(11Z)/20:5(5Z,8Z,11Z,14Z,17Z)/22:2(13Z,16Z)) (PMID 2833496, 22578199); TG(20:1(11Z)/20:5(5Z,8Z,11Z,14Z,17Z)/22:4(7Z,10Z,13Z,16Z)) (PMID 2833496, 22578199); TG(20:1(11Z)/20:5(5Z,8Z,11Z,14Z,17Z)/22:5(4Z,7Z,10Z,13Z,16Z)) (PMID 2833496, 22578199); TG(20:1(11Z)/20:5(5Z,8Z,11Z,14Z,17Z)/18:3(9Z,12Z,15Z)) (PMID 2833496, 22578199); TG(20:1(11Z)/20:5(5Z,8Z,11Z,14Z,17Z)/18:4(6Z,9Z,12Z,15Z)) (PMID 2833496, 22578199); TG(20:1(11Z)/20:5(5Z,8Z,11Z,14Z,17Z)/20:4(8Z,11Z,14Z,17Z)) (PMID 2833496, 22578199); TG(20:1(11Z)/20:5(5Z,8Z,11Z,14Z,17Z)/20:5(5Z,8Z,11Z,14Z,17Z)) (PMID 2833496, 22578199); TG(20:1(11Z)/20:5(5Z,8Z,11Z,14Z,17Z)/22:5(7Z,10Z,13Z,16Z,19Z)) (PMID 2833496, 22578199); TG(20:1(11Z)/20:5(5Z,8Z,11Z,14Z,17Z)/22:6(4Z,7Z,10Z,13Z,16Z,19Z)) (PMID 2833496, 22578199); TG(20:1(11Z)/20:5(5Z,8Z,11Z,14Z,17Z)/O-18:0) (PMID 2833496, 22578199); TG(20:1(11Z)/22:5(7Z,10Z,13Z,16Z,19Z)/20:1(11Z)) (PMID 2833496, 22578199); TG(20:1(11Z)/22:5(7Z,10Z,13Z,16Z,19Z)/20:3(5Z,8Z,11Z)) (PMID 2833496, 22578199); TG(20:1(11Z)/22:5(7Z,10Z,13Z,16Z,19Z)/22:1(13Z)) (PMID 2833496, 22578199); TG(20:1(11Z)/22:5(7Z,10Z,13Z,16Z,19Z)/24:1(15Z)) (PMID 2833496, 22578199); TG(20:1(11Z)/22:5(7Z,10Z,13Z,16Z,19Z)/18:2(9Z,12Z)) (PMID 2833496, 22578199); TG(20:1(11Z)/22:5(7Z,10Z,13Z,16Z,19Z)/18:3(6Z,9Z,12Z)) (PMID 2833496, 22578199); TG(20:1(11Z)/22:5(7Z,10Z,13Z,16Z,19Z)/20:2n6) (PMID 2833496, 22578199); TG(20:1(11Z)/22:5(7Z,10Z,13Z,16Z,19Z)/20:3n6) (PMID 2833496, 22578199); TG(20:1(11Z)/22:5(7Z,10Z,13Z,16Z,19Z)/20:4(5Z,8Z,11Z,14Z)) (PMID 2833496, 22578199); TG(20:1(11Z)/22:5(7Z,10Z,13Z,16Z,19Z)/22:2(13Z,16Z)) (PMID 2833496, 22578199); TG(20:1(11Z)/22:5(7Z,10Z,13Z,16Z,19Z)/22:4(7Z,10Z,13Z,16Z)) (PMID 2833496, 22578199); TG(20:1(11Z)/22:5(7Z,10Z,13Z,16Z,19Z)/22:5(4Z,7Z,10Z,13Z,16Z)) (PMID 2833496, 22578199); TG(20:1(11Z)/22:5(7Z,10Z,13Z,16Z,19Z)/18:3(9Z,12Z,15Z)) (PMID 2833496, 22578199); TG(20:1(11Z)/22:5(7Z,10Z,13Z,16Z,19Z)/18:4(6Z,9Z,12Z,15Z)) (PMID 2833496, 22578199); TG(20:1(11Z)/22:5(7Z,10Z,13Z,16Z,19Z)/20:4(8Z,11Z,14Z,17Z)) (PMID 2833496, 22578199); TG(20:1(11Z)/22:5(7Z,10Z,13Z,16Z,19Z)/20:5(5Z,8Z,11Z,14Z,17Z)) (PMID 2833496, 22578199); TG(20:1(11Z)/22:5(7Z,10Z,13Z,16Z,19Z)/22:5(7Z,10Z,13Z,16Z,19Z)) (PMID 2833496, 22578199); TG(20:1(11Z)/22:5(7Z,10Z,13Z,16Z,19Z)/22:6(4Z,7Z,10Z,13Z,16Z,19Z)) (PMID 2833496, 22578199); TG(20:1(11Z)/22:5(7Z,10Z,13Z,16Z,19Z)/O-18:0) (PMID 2833496, 22578199); TG(20:1(11Z)/22:6(4Z,7Z,10Z,13Z,16Z,19Z)/20:1(11Z)) (PMID 2833496, 22578199); TG(20:1(11Z)/22:6(4Z,7Z,10Z,13Z,16Z,19Z)/20:3(5Z,8Z,11Z)) (PMID 2833496, 22578199); TG(20:1(11Z)/22:6(4Z,7Z,10Z,13Z,16Z,19Z)/22:1(13Z)) (PMID 2833496, 22578199); TG(20:1(11Z)/22:6(4Z,7Z,10Z,13Z,16Z,19Z)/24:1(15Z)) (PMID 2833496, 22578199); TG(20:1(11Z)/22:6(4Z,7Z,10Z,13Z,16Z,19Z)/18:2(9Z,12Z)) (PMID 2833496, 22578199); TG(20:1(11Z)/22:6(4Z,7Z,10Z,13Z,16Z,19Z)/18:3(6Z,9Z,12Z)) (PMID 2833496, 22578199); TG(20:1(11Z)/22:6(4Z,7Z,10Z,13Z,16Z,19Z)/20:2n6) (PMID 2833496, 22578199); TG(20:1(11Z)/22:6(4Z,7Z,10Z,13Z,16Z,19Z)/20:3n6) (PMID 2833496, 22578199); TG(20:1(11Z)/22:6(4Z,7Z,10Z,13Z,16Z,19Z)/20:4(5Z,8Z,11Z,14Z)) (PMID 2833496, 22578199); TG(20:1(11Z)/22:6(4Z,7Z,10Z,13Z,16Z,19Z)/22:2(13Z,16Z)) (PMID 2833496, 22578199); TG(20:1(11Z)/22:6(4Z,7Z,10Z,13Z,16Z,19Z)/22:4(7Z,10Z,13Z,16Z)) (PMID 2833496, 22578199); TG(20:1(11Z)/22:6(4Z,7Z,10Z,13Z,16Z,19Z)/22:5(4Z,7Z,10Z,13Z,16Z)) (PMID 2833496, 22578199); TG(20:1(11Z)/22:6(4Z,7Z,10Z,13Z,16Z,19Z)/18:3(9Z,12Z,15Z)) (PMID 2833496, 22578199); TG(20:1(11Z)/22:6(4Z,7Z,10Z,13Z,16Z,19Z)/18:4(6Z,9Z,12Z,15Z)) (PMID 2833496, 22578199); TG(20:1(11Z)/22:6(4Z,7Z,10Z,13Z,16Z,19Z)/20:4(8Z,11Z,14Z,17Z)) (PMID 2833496, 22578199); TG(20:1(11Z)/22:6(4Z,7Z,10Z,13Z,16Z,19Z)/20:5(5Z,8Z,11Z,14Z,17Z)) (PMID 2833496, 22578199); TG(20:1(11Z)/22:6(4Z,7Z,10Z,13Z,16Z,19Z)/22:5(7Z,10Z,13Z,16Z,19Z)) (PMID 2833496, 22578199); TG(20:1(11Z)/22:6(4Z,7Z,10Z,13Z,16Z,19Z)/22:6(4Z,7Z,10Z,13Z,16Z,19Z)) (PMID 2833496, 22578199); TG(20:1(11Z)/22:6(4Z,7Z,10Z,13Z,16Z,19Z)/O-18:0) (PMID 2833496, 22578199); TG(20:1(11Z)/O-18:0/20:1(11Z)) (PMID 2833496, 22578199); TG(20:1(11Z)/O-18:0/20:3(5Z,8Z,11Z)) (PMID 2833496, 22578199); TG(20:1(11Z)/O-18:0/22:1(13Z)) (PMID 2833496, 22578199); TG(20:1(11Z)/O-18:0/24:1(15Z)) (PMID 2833496, 22578199); TG(20:1(11Z)/O-18:0/18:2(9Z,12Z)) (PMID 2833496, 22578199); TG(20:1(11Z)/O-18:0/18:3(6Z,9Z,12Z)) (PMID 2833496, 22578199); TG(20:1(11Z)/O-18:0/20:2n6) (PMID 2833496, 22578199); TG(20:1(11Z)/O-18:0/20:3n6) (PMID 2833496, 22578199); TG(20:1(11Z)/O-18:0/20:4(5Z,8Z,11Z,14Z)) (PMID 2833496, 22578199); TG(20:1(11Z)/O-18:0/22:2(13Z,16Z)) (PMID 2833496, 22578199); TG(20:1(11Z)/O-18:0/22:4(7Z,10Z,13Z,16Z)) (PMID 2833496, 22578199); TG(20:1(11Z)/O-18:0/22:5(4Z,7Z,10Z,13Z,16Z)) (PMID 2833496, 22578199); TG(20:1(11Z)/O-18:0/18:3(9Z,12Z,15Z)) (PMID 2833496, 22578199); TG(20:1(11Z)/O-18:0/18:4(6Z,9Z,12Z,15Z)) (PMID 2833496, 22578199); TG(20:1(11Z)/O-18:0/20:4(8Z,11Z,14Z,17Z)) (PMID 2833496, 22578199); TG(20:1(11Z)/O-18:0/20:5(5Z,8Z,11Z,14Z,17Z)) (PMID 2833496, 22578199); TG(20:1(11Z)/O-18:0/22:5(7Z,10Z,13Z,16Z,19Z)) (PMID 2833496, 22578199); TG(20:1(11Z)/O-18:0/22:6(4Z,7Z,10Z,13Z,16Z,19Z)) (PMID 2833496, 22578199); TG(20:3(5Z,8Z,11Z)/14:0/20:3(5Z,8Z,11Z)) (PMID 2833496, 22578199); TG(20:3(5Z,8Z,11Z)/14:0/22:1(13Z)) (PMID 2833496, 22578199); TG(20:3(5Z,8Z,11Z)/14:0/24:1(15Z)) (PMID 2833496, 22578199); TG(20:3(5Z,8Z,11Z)/14:0/18:2(9Z,12Z)) (PMID 2833496, 22578199); TG(20:3(5Z,8Z,11Z)/14:0/18:3(6Z,9Z,12Z)) (PMID 2833496, 22578199); TG(20:3(5Z,8Z,11Z)/14:0/20:2n6) (PMID 2833496, 22578199); TG(20:3(5Z,8Z,11Z)/14:0/20:3n6) (PMID 2833496, 22578199); TG(20:3(5Z,8Z,11Z)/14:0/20:4(5Z,8Z,11Z,14Z)) (PMID 2833496, 22578199); TG(20:3(5Z,8Z,11Z)/14:0/22:2(13Z,16Z)) (PMID 2833496, 22578199); TG(20:3(5Z,8Z,11Z)/14:0/22:4(7Z,10Z,13Z,16Z)) (PMID 2833496, 22578199); TG(20:3(5Z,8Z,11Z)/14:0/22:5(4Z,7Z,10Z,13Z,16Z)) (PMID 2833496, 22578199); TG(20:3(5Z,8Z,11Z)/14:0/18:3(9Z,12Z,15Z)) (PMID 2833496, 22578199); TG(20:3(5Z,8Z,11Z)/14:0/18:4(6Z,9Z,12Z,15Z)) (PMID 2833496, 22578199); TG(20:3(5Z,8Z,11Z)/14:0/20:4(8Z,11Z,14Z,17Z)) (PMID 2833496, 22578199); TG(20:3(5Z,8Z,11Z)/14:0/20:5(5Z,8Z,11Z,14Z,17Z)) (PMID 2833496, 22578199); TG(20:3(5Z,8Z,11Z)/14:0/22:5(7Z,10Z,13Z,16Z,19Z)) (PMID 2833496, 22578199); TG(20:3(5Z,8Z,11Z)/14:0/22:6(4Z,7Z,10Z,13Z,16Z,19Z)) (PMID 2833496, 22578199); TG(20:3(5Z,8Z,11Z)/14:0/O-18:0) (PMID 2833496, 22578199); TG(20:3(5Z,8Z,11Z)/15:0/20:3(5Z,8Z,11Z)) (PMID 2833496, 22578199); TG(20:3(5Z,8Z,11Z)/15:0/22:1(13Z)) (PMID 2833496, 22578199); TG(20:3(5Z,8Z,11Z)/15:0/24:1(15Z)) (PMID 2833496, 22578199); TG(20:3(5Z,8Z,11Z)/15:0/18:2(9Z,12Z)) (PMID 2833496, 22578199); TG(20:3(5Z,8Z,11Z)/15:0/18:3(6Z,9Z,12Z)) (PMID 2833496, 22578199); TG(20:3(5Z,8Z,11Z)/15:0/20:2n6) (PMID 2833496, 22578199); TG(20:3(5Z,8Z,11Z)/15:0/20:3n6) (PMID 2833496, 22578199); TG(20:3(5Z,8Z,11Z)/15:0/20:4(5Z,8Z,11Z,14Z)) (PMID 2833496, 22578199); TG(20:3(5Z,8Z,11Z)/15:0/22:2(13Z,16Z)) (PMID 2833496, 22578199); TG(20:3(5Z,8Z,11Z)/15:0/22:4(7Z,10Z,13Z,16Z)) (PMID 2833496, 22578199); TG(20:3(5Z,8Z,11Z)/15:0/22:5(4Z,7Z,10Z,13Z,16Z)) (PMID 2833496, 22578199); TG(20:3(5Z,8Z,11Z)/15:0/18:3(9Z,12Z,15Z)) (PMID 2833496, 22578199); TG(20:3(5Z,8Z,11Z)/15:0/18:4(6Z,9Z,12Z,15Z)) (PMID 2833496, 22578199); TG(20:3(5Z,8Z,11Z)/15:0/20:4(8Z,11Z,14Z,17Z)) (PMID 2833496, 22578199); TG(20:3(5Z,8Z,11Z)/15:0/20:5(5Z,8Z,11Z,14Z,17Z)) (PMID 2833496, 22578199); TG(20:3(5Z,8Z,11Z)/15:0/22:5(7Z,10Z,13Z,16Z,19Z)) (PMID 2833496, 22578199); TG(20:3(5Z,8Z,11Z)/15:0/22:6(4Z,7Z,10Z,13Z,16Z,19Z)) (PMID 2833496, 22578199); TG(20:3(5Z,8Z,11Z)/15:0/O-18:0) (PMID 2833496, 22578199); TG(20:3(5Z,8Z,11Z)/16:0/20:3(5Z,8Z,11Z)) (PMID 2833496, 22578199); TG(20:3(5Z,8Z,11Z)/16:0/22:1(13Z)) (PMID 2833496, 22578199)

Protein: Cholesteryl ester transfer protein (gene CETP, UniProt P11597, HMDBP01622, locus 16q21); also called Lipid transfer protein I (part 24 of 41)